One subsystem of Lactobacillus plantarum strain MHO2.5 (Tjmoutinho/Lactobacillus), a genome-scale metabolic model of Lactiplantibacillus plantarum: 3 reactions and 5 genes.
The model file names no subsystems; reactions are grouped by the subsystem or pathway that their identifiers have in BiGG, VMH, KEGG or MetaCyc, so a group may be only a fragment of its pathway.

- ATP + D-fructose-6-phosphate ⇌ ADP + H+ + D-fructose-1,6-bisphosphate in the cytosol. ATP:D-fructose-6-phosphate 1-phosphotransferase (EC 2.7.1.11), encoded by 1590_._337_._peg_._309 or (1590_._337_._peg_._1861 or 1590_._337_._peg_._2831).
- H2O + D-fructose-1,6-bisphosphate → Phosphate + D-fructose-6-phosphate in the cytosol. D-Fructose-1,6-bisphosphate 1-phosphohydrolase (EC 3.1.3.11), encoded by 1590_._337_._peg_._2571.
- D-fructose-1,6-bisphosphate ⇌ Glycerone-phosphate + Glyceraldehyde3-phosphate in the cytosol. D-fructose-1,6-bisphosphate D-glyceraldehyde-3-phosphate-lyase (glycerone-phosphate-forming) (EC 4.1.2.13), encoded by 1590_._337_._peg_._2781.

Subsystem: Methane metabolism